One subsystem of Bifidobacterium longum infantis ATCC 15697 (SysBioengLab/iLR578), a genome-scale metabolic model of Bifidobacterium longum subsp. infantis: 7 reactions and 8 genes.

- 5-O-(1-Carboxyvinyl)-3-phosphoshikimate -> chorismate + phosphate in the cytosol. chorismate synthase (EC 4.2.3.5), encoded by Blon_1598.
- chorismate -> Prephenate in the cytosol. chorismate mutase (EC 5.4.99.5), encoded by Blon_0273.
- L-Arogenate + Oxaloacetate <-> L-aspartate(1-) + Prephenate in the cytosol. L-arogenate:2-oxoglutarate aminotransferase (EC 2.6.1.57), encoded by Blon_1439.
- H+ + Prephenate -> CO2 + H2O + keto-phenylpyruvate in the cytosol. prephenate dehydratase (EC 4.2.1.51), encoded by Blon_0918.
- 2-Oxoglutarate + L-phenylalanine <-> L-glutamate(1-) + keto-phenylpyruvate in the cytosol. Phenylalanine Transaminase (EC 2.6.1.1, 2.6.1.42, 2.6.1.5, 2.6.1.57, 2.6.1.58, 2.6.1.9), encoded by Blon_1439 or Blon_0824.
- D-Erythrose 4-phosphate + H2O + Phosphoenolpyruvate -> 2-Dehydro-3-deoxy-D-arabino-heptonate 7-phosphate + phosphate in the cytosol. 3-deoxy-D-arabino-heptulosonate 7-phosphate synthetase (EC 4.1.2.15), encoded by Blon_0357 and Blon_0358.
- 3-Dehydroshikimate + H+ + NADPH <-> NADP+ + Shikimate in the cytosol. shikimate dehydrogenase (EC 1.1.1.25), encoded by Blon_1084.

Genes: Blon_0273, Blon_1598, Blon_0357, Blon_0358, Blon_1439, Blon_0824, Blon_0918, Blon_1084

Subsystem: Phenylalanine metabolism